Alanine, aspartate and glutamate metabolism in Bacillus subtilis subsp. subtilis str. 168
Subsystem of Bacillus_subtilis_subsp._subtilis_str._168_SEED_model (yw595/SEED), a genome-scale metabolic model of Bacillus subtilis subsp. subtilis str. 168. It holds 17 reactions and 28 genes.
The model file names no subsystems; reactions are grouped by the subsystem or pathway that their identifiers have in BiGG, VMH, KEGG or MetaCyc, so a group may be only a fragment of its pathway.

reaction | equation | compartment | EC | gene rule | PMID
L-1-Pyrroline-5-carboxylate:NAD+ oxidoreductase | 2 H2O + NAD + 1-Pyrroline-5-carboxylate ⇌ NADH + L-Glutamate + H+ | cytosol | 1.5.1.12 | (peg.322) or (peg.3784) | -
L-Glutamate:ammonia ligase (ADP-forming) | ATP + NH3 + L-Glutamate → ADP + Phosphate + L-Glutamine + H+ | cytosol | 6.3.1.2 | peg.1750 | -
L-Glutamine amidohydrolase | H2O + L-Glutamine → NH3 + L-Glutamate | cytosol | 3.5.1.38 | (peg.1485) or (peg.244) | -
4-Aminobutanoate:2-oxoglutarate aminotransferase | 2-Oxoglutarate + GABA ⇌ L-Glutamate + 4-Oxobutanoate | cytosol | 2.6.1.19 | peg.391 | -
L-Glutamate:NAD+ oxidoreductase (deaminating) | H2O + NAD + L-Glutamate ⇌ NADH + NH3 + 2-Oxoglutarate + H+ | cytosol | 1.4.1.2 | (peg.2300) or (peg.3785) | -
L-Aspartate:2-oxoglutarate aminotransferase | 2-Oxoglutarate + L-Aspartate ⇌ L-Glutamate + Oxaloacetate | cytosol | 2.6.1.1 | (peg.2241) or (peg.3775) or (peg.957) | -
L-Glutamine:D-fructose-6-phosphate aminotransferase (hexose | L-Glutamine + D-fructose-6-phosphate ⇌ L-Glutamate + D-Glucosamine phosphate | cytosol | 2.6.1.16 | peg.178 | -
L-Glutamate:NADP+ oxidoreductase (transaminating) | NADP + 2 L-Glutamate ⇌ NADPH + 2-Oxoglutarate + L-Glutamine + H+ | cytosol | 1.4.1.13 | peg.1848 and peg.1849 | -
L-Alanine:2-oxoglutarate aminotransferase | 2-Oxoglutarate + L-Alanine ⇌ Pyruvate + L-Glutamate | cytosol | 2.6.1.2 | (MANUAL) or (OPEN) or (PROBLEM) | -
L-Alanine:NAD+ oxidoreductase (deaminating) | H2O + NAD + L-Alanine ⇌ NADH + NH3 + Pyruvate + H+ | cytosol | 1.4.1.1 | peg.3196 | -
L-Alanine:glyoxylate aminotransferase | L-Alanine + Glyoxalate ⇌ Pyruvate + Glycine | cytosol | 2.6.1.44 | peg.3258 | -
L-aspartate:L-glutamine amido-ligase (AMP-forming) | H2O + ATP + L-Aspartate + L-Glutamine → PPi + AMP + L-Glutamate + L-Asparagine | cytosol | 6.3.5.4 | (peg.1079) or (peg.3057) or (peg.3997) | -
L-Asparagine amidohydrolase | H2O + L-Asparagine → NH3 + L-Aspartate | cytosol | 3.5.1.38 | (peg.2363) or (peg.270) | -
L-Aspartate ammonia-lyase | L-Aspartate ⇌ NH3 + Fumarate | cytosol | 4.3.1.1 | peg.2362 | -
N-(L-Argininosuccinate) arginie-lyase | L-Argininosuccinate ⇌ L-Arginine + Fumarate | cytosol | 4.3.2.1 | peg.2947 | -
L-Citrulline:L-aspartate ligase (AMP-forming) | ATP + L-Aspartate + Citrulline ⇌ PPi + AMP + L-Argininosuccinate | cytosol | 6.3.4.5 | peg.2948 | -
Succinate-semialdehyde:NADP+ oxidoreductase | H2O + NADP + 4-Oxobutanoate ⇌ NADPH + Succinate + 2 H+ | cytosol | 1.2.1.16, 1.2.1.79 | peg.392 | -

Genes: peg.2947, peg.1485, peg.244, peg.322, peg.3784, peg.1750, peg.392, peg.3196, peg.391, peg.2300, peg.3785, peg.2362, peg.178, peg.2241, peg.3775, peg.957, peg.1079, peg.3057, peg.3997, peg.2948, peg.2363, peg.270, peg.1848, peg.1849, peg.3258, MANUAL, OPEN, PROBLEM